Thiamine metabolism in Cronobacter sakazakii
Subsystem of 28141.1048 (emmamglass/ProbioticsAndWomensHealth), a genome-scale metabolic model of Cronobacter sakazakii. It holds 9 reactions and 11 genes.
The model file names no subsystems; reactions are grouped by the subsystem or pathway that their identifiers have in BiGG, VMH, KEGG or MetaCyc, so a group may be only a fragment of its pathway.
Identifiers like gbh:GbCGDNIH2_0300 are KEGG genes, often of other species, which seem to stand in for this genome's matching genes.

- 4-Methyl-5--2-hydroxyethyl-thiazole + ATP <-> 4-Methyl-5--2-phosphoethyl-thiazole + ADP + H+ in the cytosol. Hydroxyethylthiazole Kinase (EC 2.7.1.50), encoded by gbh:GbCGDNIH2_0300 or csj:CSK29544_02455.
- 4-Amino-2-methyl-5-diphosphomethylpyrimidine + H+ + 4-Methyl-5--2-phosphoethyl-thiazole <-> PPi + Thiamine phosphate in the cytosol. Tmp-Ppase (EC 2.5.1.3), encoded by csj:CSK29544_00650.
- Thiamine phosphate + H2O -> Thiamin + Phosphate + H+ in the cytosol. Rxnqt-4191.D (EC 3.1.3.-, 3.1.3.100, 3.1.3.2), encoded by llm:llmg_1854 or csk:ES15_0475 or psuu:Psuf_007680.
- ATP + Thiamine phosphate -> ADP + TPP in the cytosol. ATP:thiamin-phosphate phosphotransferase (EC 2.7.4.16), encoded by csj:CSK29544_04161 or woc:BA177_06340.
- H2O + TPP <-> Phosphate + H+ + Thiamine phosphate in the cytosol. Thiamin Diphosphate Phosphohydrolase (EC 3.6.1.15), encoded by csk:ES15_0475 or psuu:Psuf_007680.
- ADP + Thiamine phosphate -> ATP + Thiamin in the cytosol. ATP:thiamine phosphotransferase (EC 2.7.1.89), encoded by csj:CSK29544_03587.
- Toxopyrimidine + ATP <-> ADP + H+ + 4-Amino-5-phosphomethyl-2-methylpyrimidine in the cytosol. Hydroxymethylpyrimidine Kinase (Phosphorylating) (EC 2.7.1.49), encoded by csj:CSK29544_02456.
- 4-Amino-5-phosphomethyl-2-methylpyrimidine + ATP <-> ADP + 4-Amino-2-methyl-5-diphosphomethylpyrimidine in the cytosol. Hydroxymethylpyrimidine Phosphokinase (EC 2.7.4.7), encoded by csj:CSK29544_02456.
- Pyruvate + H+ + Glyceraldehyde3-phosphate -> CO2 + 1-deoxy-D-xylulose5-phosphate in the cytosol. 1-Deoxy-D-Xylulose-5-Phosphate Synthase (EC 2.2.1.7), encoded by csj:CSK29544_04158.

Genes: llm:llmg_1854, csk:ES15_0475, psuu:Psuf_007680, csj:CSK29544_04161, woc:BA177_06340, gbh:GbCGDNIH2_0300, csj:CSK29544_02455, csj:CSK29544_00650, csj:CSK29544_02456, csj:CSK29544_03587, csj:CSK29544_04158